Purine metabolism in Pseudothermotoga caldifontis AZM44c09
Subsystem of KBase model GCF_000828655.1, a genome-scale metabolic model of Pseudothermotoga caldifontis AZM44c09. It holds 47 reactions and 27 genes.
The model file names no subsystems; reactions are grouped by the subsystem or pathway that their identifiers have in BiGG, VMH, KEGG or MetaCyc, so a group may be only a fragment of its pathway.

- ATP + AMP + H+ ⇌ 2 ADP in the cytosol. ATP:AMP phosphotransferase (EC 2.7.4.3), encoded by TSP01S_RS04075.
- H+ + 5'-Phosphoribosyl-4-carboxy-5-aminoimidazole → CO2 + AIR in the cytosol. 1-(5-Phospho-D-ribosyl)-5-amino-4-imidazolecarboxylate carboxy-lyase (EC 4.1.1.21), encoded by (TSP01S_RS06455 and TSP01S_RS06450) or TSP01S_RS06450 or TSP01S_RS06455.
- ATP + 5'-Phosphoribosylformylglycinamidine ⇌ ADP + Phosphate + H+ + AIR in the cytosol. 2-(Formamido)-N1-(5-phosphoribosyl)acetamidine cyclo-ligase (ADP-forming) (EC 6.3.3.1), encoded by TSP01S_RS06565.
- GTP + trdrd → H2O + dGTP + trdox in the cytosol. 2'-Deoxyguanosine 5'-triphosphate:oxydized-thioredoxin 2'-oxidoreductase (EC 1.17.4.2), encoded by TSP01S_RS03260.
- 5-Hydroxy-2-oxo-4-ureido-2,5-dihydro-1H-imidazole-5-carboxylate → CO2 + (R)-Allantoin in the cytosol. rxn04457, no gene assigned.
- H2O + L-Glutamine + PRPP → PPi + L-Glutamate + H+ + 5-Phosphoribosylamine in the cytosol. 5-phosphoribosylamine:diphosphate phospho-alpha-D-ribosyltransferase (glutamate-amidating) (EC 2.4.2.14), encoded by TSP01S_RS06570.
- ATP + Glycine + 5-Phosphoribosylamine → ADP + Phosphate + H+ + GAR in the cytosol. 5-Phospho-D-ribosylamine:glycine ligase (ADP-forming) (EC 6.3.4.13), encoded by TSP01S_RS06550.
- 10-Formyltetrahydrofolate + GAR ⇌ H+ + Tetrahydrofolate + N-Formyl-GAR in the cytosol. 10-Formyltetrahydrofolate:5'-phosphoribosylglycinamide formyltransferase (EC 2.1.2.2), encoded by TSP01S_RS06560.
- 10-Formyltetrahydrofolate + AICAR ⇌ Tetrahydrofolate + FAICAR in the cytosol. 10-Formyltetrahydrofolate:5'-phosphoribosyl-5-amino-4-imidazolecarboxamide formyltransferase (EC 2.1.2.3), encoded by TSP01S_RS06555 and TSP01S_RS04320.
- H2O + IMP ⇌ FAICAR in the cytosol. IMP 1,2-hydrolase (decyclizing) (EC 2.1.2.3, 3.5.4.10), encoded by TSP01S_RS06555 and TSP01S_RS04320.
- H2O + ATP + L-Glutamine + N-Formyl-GAR → ADP + Phosphate + L-Glutamate + H+ + 5'-Phosphoribosylformylglycinamidine in the cytosol. 5'-Phosphoribosylformylglycinamide:L-glutamine amido-ligase (ADP-forming) (EC 6.3.5.3), encoded by TSP01S_RS06580 and TSP01S_RS06575.
- H2O + AMP → Phosphate + Adenosine in the cytosol. Adenosine 5'-monophosphate phosphohydrolase (EC 3.1.3.5), encoded by TSP01S_RS06805.
- H2O + Adenosine ⇌ D-Ribose + Adenine in the cytosol. Adenosine ribohydrolase (EC 3.2.2.1, 3.2.2.7, 3.2.2.8), encoded by TSP01S_RS06525.
- H2O + Xanthosine ⇌ D-Ribose + XAN in the cytosol. Xanthosine ribohydrolase (EC 3.2.2.1, 3.2.2.8), encoded by TSP01S_RS06525.
- H2O + Inosine ⇌ D-Ribose + HYXN in the cytosol. Inosine ribohydrolase (EC 3.2.2.1, 3.2.2.2, 3.2.2.8), encoded by TSP01S_RS06525.
- H2O + Guanosine ⇌ D-Ribose + Guanine in the cytosol. Guanosine ribohydrolase (EC 3.2.2.1, 3.2.2.8), encoded by TSP01S_RS06525.
- Phosphate + Guanosine ⇌ Guanine + Ribose 1-phosphate in the cytosol. guanosine:phosphate alpha-D-ribosyltransferase (EC 2.4.2.1, 2.4.2.15), encoded by TSP01S_RS05230.
- PRPP + Guanine → PPi + H+ + GMP in the cytosol. GMP:diphosphate 5-phospho-alpha-D-ribosyltransferase (EC 2.4.2.22, 2.4.2.7, 2.4.2.8), encoded by TSP01S_RS02870.
- H2O + GMP → Phosphate + Guanosine in the cytosol. Guanosine 5'-monophosphate phosphohydrolase (EC 3.1.3.5), encoded by TSP01S_RS06805.
- ATP + H+ + GMP ⇌ ADP + GDP in the cytosol. ATP:GMP phosphotransferase (EC 2.7.4.8), encoded by TSP01S_RS07490.
- Phosphate + Deoxyguanosine ⇌ Guanine + deoxyribose-1-phosphate in the cytosol. Deoxyguanosine:orthophosphate ribosyltransferase (EC 2.4.2.1, 2.4.2.4), encoded by TSP01S_RS05230.
- Phosphate + Deoxyadenosine ⇌ Adenine + deoxyribose-1-phosphate in the cytosol. Deoxyadenosine:orthophosphate ribosyltransferase (EC 2.4.2.1), encoded by TSP01S_RS05230.
- PRPP + Adenine → PPi + AMP + H+ in the cytosol. AMP:diphosphate phospho-D-ribosyltransferase (EC 2.4.2.7, 2.4.2.8), encoded by TSP01S_RS01905.
- Phosphate + Adenosine ⇌ Adenine + Ribose 1-phosphate in the cytosol. Adenosine:phosphate alpha-D-ribosyltransferase (EC 2.4.2.1), encoded by TSP01S_RS05230.
- Phosphate + Inosine ⇌ HYXN + Ribose 1-phosphate in the cytosol. inosine:phosphate alpha-D-ribosyltransferase (EC 2.4.2.1, 2.4.2.15), encoded by TSP01S_RS05230.
- PRPP + HYXN → PPi + H+ + IMP in the cytosol. IMP:diphosphate phospho-D-ribosyltransferase (EC 2.4.2.8), encoded by TSP01S_RS02870.
- GTP + L-Aspartate + IMP → Phosphate + GDP + 2 H+ + Adenylosuccinate in the cytosol. IMP:L-aspartate ligase (GDP-forming) (EC 6.3.4.4), encoded by TSP01S_RS09075.
- Adenylosuccinate ⇌ AMP + Fumarate in the cytosol. N6-(1,2-dicarboxyethyl)AMP AMP-lyase (fumarate-forming) (EC 4.3.2.2), encoded by TSP01S_RS09080.
- SAICAR ⇌ H+ + Fumarate + AICAR in the cytosol. 1-(5'-Phosphoribosyl)-5-amino-4-(N-succinocarboxamide)-imidazole AMP-lyase (EC 4.3.2.2), encoded by TSP01S_RS09080.
- H2O + IMP → Phosphate + Inosine in the cytosol. Inosine 5'-monophosphate phosphohydrolase (EC 3.1.3.5, 3.1.3.99), encoded by TSP01S_RS06805.
- H2O + NAD + IMP ⇌ NADH + H+ + XMP in the cytosol. IMP:NAD+ oxidoreductase (EC 1.1.1.205), encoded by TSP01S_RS03690.
- H2O + XMP → Phosphate + Xanthosine in the cytosol. Xanthosine 5'-phosphate phosphohydrolase (EC 3.1.3.5), encoded by TSP01S_RS06805.
- Phosphate + Xanthosine ⇌ XAN + Ribose 1-phosphate in the cytosol. Xanthosine:orthophosphate ribosyltransferase (EC 2.4.2.-, 2.4.2.1), encoded by TSP01S_RS05230.
- PRPP + XAN → PPi + H+ + XMP in the cytosol. XMP:pyrophosphate phosphoribosyltransferase (EC 2.4.2.22, 2.4.2.8), encoded by TSP01S_RS02870.
- ATP + NH3 + XMP → PPi + AMP + 3 H+ + GMP in the cytosol. Xanthosine-5'-phosphate:ammonia ligase (AMP-forming) (EC 6.3.4.1, 6.3.5.2), no gene assigned.
- Phosphate + Deoxyinosine ⇌ HYXN + deoxyribose-1-phosphate in the cytosol. Deoxyinosine:orthophosphate ribosyltransferase (EC 2.4.2.1, 2.4.2.4), encoded by TSP01S_RS05230.
- ATP + L-Aspartate + 5'-Phosphoribosyl-4-carboxy-5-aminoimidazole → ADP + Phosphate + H+ + SAICAR in the cytosol. 1-(5-Phosphoribosyl)-5-amino-4-carboxyimidazole:L-aspartate ligase (ADP-forming) (EC 6.3.2.6), encoded by TSP01S_RS06590.
- H2O + ADPribose → AMP + 2 H+ + ribose-5-phosphate in the cytosol. ADPribose ribophosphohydrolase (EC 3.6.1.-, 3.6.1.13, 3.6.1.21), encoded by TSP01S_RS09750.
- ATP + GTP ⇌ AMP + 2 H+ + Guanosine 5'-triphosphate,3'-diphosphate in the cytosol. ATP:GTP 3'-diphosphotransferase (EC 2.7.6.5), encoded by TSP01S_RS04500.
- ATP + CO2 + NH3 ⇌ ADP + 2 H+ + Carbamoylphosphate in the cytosol. ATP:carbamate phosphotransferase (EC 2.7.2.2), encoded by TSP01S_RS04570.
- ATP + trdrd → H2O + dATP + trdox in the cytosol. 2'-Deoxyadenosine 5'-triphosphate:oxydized-thioredoxin 2'-oxidoreductase (EC 1.17.4.2), encoded by TSP01S_RS03260.
- H2O + dGMP → Phosphate + Deoxyguanosine in the cytosol. 2'-Deoxyguanosine 5'-monophosphate phosphohydrolase (EC 3.1.3.5), encoded by TSP01S_RS06805.
- ATP + Deoxyguanosine ⇌ ADP + H+ + dGMP in the cytosol. ATP:deoxyguanosine 5'-phosphotransferase (EC 2.7.1.113), encoded by TSP01S_RS09965 and TSP01S_RS09970.
- ATP + H+ + dGMP ⇌ ADP + dGDP in the cytosol. ATP:(d)GMP phosphotransferase (EC 2.7.4.12, 2.7.4.8), encoded by TSP01S_RS07490.
- ATP + Deoxyadenosine ⇌ ADP + H+ + dAMP in the cytosol. ATP:deoxyadenosine 5'-phosphotransferase (EC 2.7.1.76), encoded by TSP01S_RS09965 and TSP01S_RS09970.
- ATP + H+ + dAMP ⇌ ADP + dADP in the cytosol. ATP:dAMP phosphotransferase (EC 2.7.4.11, 2.7.4.3), encoded by TSP01S_RS04075.
- H2O + dAMP → Phosphate + Deoxyadenosine in the cytosol. 2'-Deoxyadenosine 5'-monophosphate phosphohydrolase (EC 3.1.3.5), encoded by TSP01S_RS06805.

Genes: TSP01S_RS02870, TSP01S_RS05230, TSP01S_RS09080, TSP01S_RS04075, TSP01S_RS06805, TSP01S_RS06455, TSP01S_RS06450, TSP01S_RS03260, TSP01S_RS09965, TSP01S_RS09970, TSP01S_RS06525, TSP01S_RS01905, TSP01S_RS06570, TSP01S_RS09075, TSP01S_RS07490, TSP01S_RS06590, TSP01S_RS06555, TSP01S_RS04320, TSP01S_RS09750, TSP01S_RS06550, TSP01S_RS04500, TSP01S_RS06565, TSP01S_RS03690, TSP01S_RS06580, TSP01S_RS06575, TSP01S_RS04570, TSP01S_RS06560